# Cardiolipin Biosynthesis CL(18:4(6Z,9Z,12Z,15Z)/20:4(5Z,8Z,11Z,14Z)/18:0/16:0) (SMP0249992)

Organism: Homo sapiens
Category: Metabolite Pathway / Metabolic

## Summary
Cardiolipin (CL) is an important component of the inner mitochondrial membrane where it constitutes about 20% of the total lipid composition. It is essential for the optimal function of numerous enzymes that are involved in mitochondrial energy metabolism (Wikipedia). Cardiolipin biosynthesis occurs mainly in the mitochondria, but there also exists an alternative synthesis route for CDP-diacylglycerol that takes place in the endoplasmic reticulum. This second route may supplement this pathway. All membrane-localized enzymes are coloured dark green in the image. First, dihydroxyacetone phosphate (or glycerone phosphate) from glycolysis is used by the cytosolic enzyme glycerol-3-phosphate dehydrogenase [NAD(+)] to synthesize sn-glycerol 3-phosphate. Second, the mitochondrial outer membrane enzyme glycerol-3-phosphate acyltransferase esterifies an acyl-group to the sn-1 position of sn-glycerol 3-phosphate to form 1-acyl-sn-glycerol 3-phosphate (lysophosphatidic acid or LPA). Third, the enzyme 1-acyl-sn-glycerol-3-phosphate acyltransferase converts LPA into phosphatidic acid (PA or 1,2-diacyl-sn-glycerol 3-phosphate) by esterifying an acyl-group to the sn-2 position of the glycerol backbone. PA is then transferred to the inner mitochondrial membrane to continue cardiolipin synthesis. Fourth, magnesium-dependent phosphatidate cytidylyltransferase catalyzes the conversion of PA into CDP-diacylglycerol. Fifth, CDP-diacylglycerol--glycerol-3-phosphate 3-phosphatidyltransferase synthesizes phosphatidylglycerophosphate (PGP). Sixth, phosphatidylglycerophosphatase and protein-tyrosine phosphatase dephosphorylates PGP to form phosphatidylglycerol (PG). Last, cardiolipin synthase catalyzes the synthesis of cardiolipin by transferring a phosphatidyl group from a second CDP-diacylglycerol to PG. It requires a divalent metal cation cofactor.

## Proteins
Glycerol-3-phosphate dehydrogenase [NAD(+)], cytoplasmic (GPD1, P21695); 1-Acyl-sn-glycerol-3-phosphate acyltransferase epsilon (AGPAT5, Q9NUQ2); Phosphatidate cytidylyltransferase 2 (CDS2, O95674); CDP-diacylglycerol--glycerol-3-phosphate 3-phosphatidyltransferase, mitochondrial (PGS1, Q32NB8); Phosphatidylglycerophosphatase and protein-tyrosine phosphatase 1 (PTPMT1, Q8WUK0); Cardiolipin synthase (CRLS1, Q9UJA2); Glycerol-3-phosphate acyltransferase

## Genes in the diagram
GPAM

## Metabolites
Arachidonyl-CoA; CDP-DG(18:0/16:0); Coenzyme A; Cytidine monophosphate; Cytidine triphosphate; Dihydroxyacetone phosphate; Glycerol 3-phosphate; Hydrogen Ion; LysoPA(18:4(6Z,9Z,12Z,15Z)/0:0); NAD; NADH; PA(18:4(6Z,9Z,12Z,15Z)/20:4(5Z,8Z,11Z,14Z)); PG(16:0/16:0); Phosphate; Pyrophosphate; Stearidonoyl-CoA; Water

## Reactions among these elements
1. Dihydroxyacetone phosphate + NADH => Glycerol 3-phosphate + NAD; enzyme: Glycerol-3-phosphate dehydrogenase [NAD(+)], cytoplasmic (GPD1)
2. Stearidonoyl-CoA + Glycerol 3-phosphate => Coenzyme A + LysoPA(18:4(6Z,9Z,12Z,15Z)/0:0); enzyme: Glycerol-3-phosphate acyltransferase (GPAM)
3. LysoPA(18:4(6Z,9Z,12Z,15Z)/0:0) + Arachidonyl-CoA => Coenzyme A + PA(18:4(6Z,9Z,12Z,15Z)/20:4(5Z,8Z,11Z,14Z)); enzyme: 1-Acyl-sn-glycerol-3-phosphate acyltransferase epsilon

## References
PMID 16678169, PMID 21173190, PMID 22409430, PMID 18238778, PMID 16460752, PMID 24549054, PMID 7772607, PMID 14702039, PMID 17974005